AGORA2 Bilophila sp 4 1 30: genome-scale metabolic model of Bilophila sp 4 1 30 (version 2.01)
AGORA2 reconstructs the metabolism of human-associated microbes: drafts from KBase/ModelSEED refined with the DEMETER pipeline (Heinken et al. 2023, PMID 36658342).

The model has 1178 reactions, 1138 metabolites and 622 genes. Metabolites by compartment: cytosol 918, extracellular space 110, periplasm 110.

Subsystems (reactions, genes):
- Transport, periplasmatic: 227, 0
- Glycerophospholipid metabolism: 139, 17
- Exchange/demand reaction: 114, 104
- Fatty acid synthesis: 112, 17
- Nucleotide interconversion: 42, 27
- Cell wall biosynthesis: 33, 22
- Lipopolysaccharide biosynthesis: 30, 15
- Valine, leucine, and isoleucine metabolism: 23, 15
- Glycolysis/gluconeogenesis: 23, 33
- Arginine and proline metabolism: 22, 35
- Reactions with no subsystem: 21, 6
- Vitamin B12 metabolism: 20, 11
- Folate metabolism: 19, 12
- Peptide metabolism: 18, 6
- Citric acid cycle: 16, 29
- Ubiquinone and other terpenoid-quinone biosynthesis: 14, 3
- Glycine, serine, alanine, and threonine metabolism: 14, 26
- NAD metabolism: 14, 9
- Purine catabolism: 13, 17
- Pyruvate metabolism: 12, 36
- Pentose phosphate pathway: 12, 13
- Methionine and cysteine metabolism: 12, 12
- Terpenoid backbone biosynthesis: 12, 5
- Purine synthesis: 11, 11
- Histidine metabolism: 11, 10
- Aminosugar metabolism: 10, 14
- Vitamin B2 metabolism: 10, 8
- Pyrimidine synthesis: 10, 16
- Tryptophan metabolism: 9, 8
- CoA synthesis: 9, 6
- Fatty acid oxidation: 8, 5
- Thiamine metabolism: 8, 8
- Alanine and aspartate metabolism: 8, 15
- Pyrimidine catabolism: 8, 3
- Phenylalanine metabolism: 8, 9
- Glyoxylate and dicarboxylate metabolism: 8, 20
- Vitamin B6 metabolism: 7, 9
- Glutamate metabolism: 7, 14
- Lysine metabolism: 5, 5
- Tyrosine metabolism: 5, 10
- Propanoate metabolism: 5, 16
- Urea cycle: 5, 7
- Butanoate metabolism: 4, 4
- Biotin metabolism: 4, 4
- Inositol phosphate metabolism: 4, 2
- Fructose and mannose metabolism: 4, 5
- Heme synthesis: 4, 4
- Beta-alanine metabolism: 3, 1
- Cholesterol metabolism: 3, 2
- Galactose metabolism: 3, 7
- Nucleotide salvage pathway: 3, 4
- Unassigned: 3, 2
- Benzoate degradation: 2, 5
- Pentose and glucuronate interconversions: 2, 3
- Drug metabolism: 2, 0
- Sulfur metabolism: 2, 7
- Glutathione metabolism: 2, 6
- Starch and sucrose metabolism: 2, 2
- Nucleotide sugar metabolism: 2, 2
- tRNA Charging: 2, 2
- Oxidative phosphorylation: 2, 0
- Others: 2, 3
- ROS detoxification: 2, 3
- Aminobenzoate degradation: 1, 2
- Methane metabolism: 1, 3
- Tetrahydrobiopterin metabolism: 1, 1
- Miscellaneous: 1, 1
- Biosynthesis of siderophore group nonribosomal peptides: 1, 1
- Lipoate metabolism: 1, 1
- Selenoamino acid metabolism: 1, 1